Cardiolipin Biosynthesis CL(18:1(9Z)/18:1(9Z)/18:2(9Z,12Z)/14:0) (SMP0652798)

Organism: Rattus norvegicus
Category: Metabolite Pathway / Metabolic
Propagated by homology from SMP0214646

Summary:
Cardiolipin (CL) is an important component of the inner mitochondrial membrane where it constitutes about 20% of the total lipid composition. It is essential for the optimal function of numerous enzymes that are involved in mitochondrial energy metabolism (Wikipedia). Cardiolipin biosynthesis occurs mainly in the mitochondria, but there also exists an alternative synthesis route for CDP-diacylglycerol that takes place in the endoplasmic reticulum. This second route may supplement this pathway. All membrane-localized enzymes are coloured dark green in the image. First, dihydroxyacetone phosphate (or glycerone phosphate) from glycolysis is used by the cytosolic enzyme glycerol-3-phosphate dehydrogenase [NAD(+)] to synthesize sn-glycerol 3-phosphate. Second, the mitochondrial outer membrane enzyme glycerol-3-phosphate acyltransferase esterifies an acyl-group to the sn-1 position of sn-glycerol 3-phosphate to form 1-acyl-sn-glycerol 3-phosphate (lysophosphatidic acid or LPA). Third, the enzyme 1-acyl-sn-glycerol-3-phosphate acyltransferase converts LPA into phosphatidic acid (PA or 1,2-diacyl-sn-glycerol 3-phosphate) by esterifying an acyl-group to the sn-2 position of the glycerol backbone. PA is then transferred to the inner mitochondrial membrane to continue cardiolipin synthesis. Fourth, magnesium-dependent phosphatidate cytidylyltransferase catalyzes the conversion of PA into CDP-diacylglycerol. Fifth, CDP-diacylglycerol--glycerol-3-phosphate 3-phosphatidyltransferase synthesizes phosphatidylglycerophosphate (PGP). Sixth, phosphatidylglycerophosphatase and protein-tyrosine phosphatase dephosphorylates PGP to form phosphatidylglycerol (PG). Last, cardiolipin synthase catalyzes the synthesis of cardiolipin by transferring a phosphatidyl group from a second CDP-diacylglycerol to PG. It requires a divalent metal cation cofactor.

References:
PMID 15057822, PMID 22673903, PMID 15489334, PMID 15632090